Cardiolipin Biosynthesis CL(18:1(11Z)/18:2(9Z,12Z)/22:5(4Z,7Z,10Z,13Z,16Z)/18:2(9Z,12Z)) (SMP0070599, PW071615)

Organism: Mus musculus
Category: Metabolic

Summary
Cardiolipin (CL) is an important component of the inner mitochondrial membrane where it constitutes about 20% of the total lipid composition. It is essential for the optimal function of numerous enzymes that are involved in mitochondrial energy metabolism (Wikipedia). Cardiolipin biosynthesis occurs mainly in the mitochondria, but there also exists an alternative synthesis route for CDP-diacylglycerol that takes place in the endoplasmic reticulum. This second route may supplement this pathway. All membrane-localized enzymes are coloured dark green in the image. First, dihydroxyacetone phosphate (or glycerone phosphate) from glycolysis is used by the cytosolic enzyme glycerol-3-phosphate dehydrogenase [NAD(+)] to synthesize sn-glycerol 3-phosphate. Second, the mitochondrial outer membrane enzyme glycerol-3-phosphate acyltransferase esterifies an acyl-group to the sn-1 position of sn-glycerol 3-phosphate to form 1-acyl-sn-glycerol 3-phosphate (lysophosphatidic acid or LPA). Third, the enzyme 1-acyl-sn-glycerol-3-phosphate acyltransferase converts LPA into phosphatidic acid (PA or 1,2-diacyl-sn-glycerol 3-phosphate) by esterifying an acyl-group to the sn-2 position of the glycerol backbone. PA is then transferred to the inner mitochondrial membrane to continue cardiolipin synthesis. Fourth, magnesium-dependent phosphatidate cytidylyltransferase catalyzes the conversion of PA into CDP-diacylglycerol. Fifth, CDP-diacylglycerol--glycerol-3-phosphate 3-phosphatidyltransferase synthesizes phosphatidylglycerophosphate (PGP). Sixth, phosphatidylglycerophosphatase and protein-tyrosine phosphatase dephosphorylates PGP to form phosphatidylglycerol (PG). Last, cardiolipin synthase catalyzes the synthesis of cardiolipin by transferring a phosphatidyl group from a second CDP-diacylglycerol to PG. It requires a divalent metal cation cofactor.

Proteins
Glycerol-3-phosphate acyltransferase 1, mitochondrial (Gpam, Q61586); Phosphatidylglycerophosphatase and protein-tyrosine phosphatase 1 (Ptpmt1, Q66GT5); CDP-diacylglycerol--glycerol-3-phosphate 3-phosphatidyltransferase, mitochondrial (Pgs1, Q8BHF7); Phosphatidate cytidylyltransferase 2 (Cds2, Q99L43); 1-acyl-sn-glycerol-3-phosphate acyltransferase epsilon (Agpat5, Q9D1E8); Cardiolipin synthase (CMP-forming) (Crls1, Q80ZM8); Glycerol-3-phosphate dehydrogenase [NAD(+)], cytoplasmic (Gpd1, P13707)

Metabolites
CDP-DG(18:1(11Z)/18:2(9Z,12Z)); CDP-DG(22:5(4Z,7Z,10Z,13Z,16Z)/18:2(9Z,12Z)); CL(18:1(11Z)/18:2(9Z,12Z)/22:5(4Z,7Z,10Z,13Z,16Z)/18:2(9Z,12Z)); Coenzyme A; Cytidine monophosphate; Cytidine triphosphate; Dihydroxyacetone phosphate; Glycerol 3-phosphate; Hydrogen Ion; LPA(18:1(11Z)/0:0); Linoleoyl-CoA; NAD; NADH; PA(18:1(11Z)/18:2(9Z,12Z)); PG(18:1(11Z)/18:2(9Z,12Z)); PGP(18:1(11Z)/18:2(9Z,12Z)); Phosphate; Pyrophosphate; Water; cis-Vaccenoyl-CoA

Steps
1. NADH + Dihydroxyacetone phosphate + Hydrogen Ion => NAD + Glycerol 3-phosphate; enzyme: Glycerol-3-phosphate dehydrogenase [NAD(+)], cytoplasmic (Gpd1)
2. Glycerol 3-phosphate + cis-Vaccenoyl-CoA => Coenzyme A + LPA(18:1(11Z)/0:0); enzyme: Glycerol-3-phosphate acyltransferase 1, mitochondrial (Gpam)
3. Linoleoyl-CoA + LPA(18:1(11Z)/0:0) => Coenzyme A + PA(18:1(11Z)/18:2(9Z,12Z)); enzyme: 1-acyl-sn-glycerol-3-phosphate acyltransferase epsilon (Agpat5)
4. Transport: PA(18:1(11Z)/18:2(9Z,12Z)) [Mitochondrial Outer Membrane] => PA(18:1(11Z)/18:2(9Z,12Z)) [Mitochondrial Inner Membrane]
5. PA(18:1(11Z)/18:2(9Z,12Z)) + Cytidine triphosphate => CDP-DG(18:1(11Z)/18:2(9Z,12Z)) + Pyrophosphate; enzyme: Phosphatidate cytidylyltransferase 2 (Cds2); EC 2.7.7.41
6. CDP-DG(18:1(11Z)/18:2(9Z,12Z)) + Glycerol 3-phosphate => Cytidine monophosphate + PGP(18:1(11Z)/18:2(9Z,12Z)); enzyme: CDP-diacylglycerol--glycerol-3-phosphate 3-phosphatidyltransferase, mitochondrial (Pgs1); EC 2.7.8.5
7. PGP(18:1(11Z)/18:2(9Z,12Z)) + Water => PG(18:1(11Z)/18:2(9Z,12Z)) + Phosphate; enzyme: Phosphatidylglycerophosphatase and protein-tyrosine phosphatase 1 (Ptpmt1)
8. CDP-DG(22:5(4Z,7Z,10Z,13Z,16Z)/18:2(9Z,12Z)) + PG(18:1(11Z)/18:2(9Z,12Z)) => Cytidine monophosphate + CL(18:1(11Z)/18:2(9Z,12Z)/22:5(4Z,7Z,10Z,13Z,16Z)/18:2(9Z,12Z)); enzyme: Cardiolipin synthase (CMP-forming) (Crls1)

Linked pathways
Glycolysis via Dihydroxyacetone phosphate